Folate biosynthesis in Phoenicibacter congonensis
Subsystem of 1944646.3 (emmamglass/ProbioticsAndWomensHealth), a genome-scale metabolic model of Phoenicibacter congonensis. It holds 13 reactions and 9 genes.
The model file names no subsystems; reactions are grouped by the subsystem or pathway that their identifiers have in BiGG, VMH, KEGG or MetaCyc, so a group may be only a fragment of its pathway.
Identifiers like geo:Geob_1630 are KEGG genes, often of other species, which seem to stand in for this genome's matching genes.

reaction | equation | compartment | EC | gene rule | PMID
Molybdenum Cofactor Biosynthesis Protein 1 | H2O + GTP -> 8-amino-2,12,12-trihydroxy-4,4a,5a,6,9,10,11,11a,12,12a-decahydro-[1,3,2]dioxaphosphinino[4',5':5,6]pyrano[3,2-g]pteridine 2-oxide + PPi + H+ | cytosol | 4.1.99.18 | geo:Geob_1630 or ele:Elen_2195 | -
Gtp 8,9-Hydrolase | H2O + GTP -> Formamidopyrimidine nucleoside triphosphate + H+ | cytosol | 3.5.4.16 | ddt:AAY81_01620 or ful:C4N20_06915 | -
Formamidopyrimidine Nucleoside Triphosphate Amidohydrolase | H2O + Formamidopyrimidine nucleoside triphosphate <-> 2,5-Diaminopyrimidine nucleoside triphosphate + Formate + H+ | cytosol | 3.5.4.16 | ddt:AAY81_01620 or ful:C4N20_06915 | -
2,5-Diaminopyrimidine Nucleoside Triphosphate Mutase | 2,5-Diaminopyrimidine nucleoside triphosphate <-> 2,5-Diamino-6-(5'-triphosphoryl-3',4'-trihydroxy-2'-oxopentyl)- amino-4-oxopyrimidine | cytosol | 3.5.4.16 | ddt:AAY81_01620 or ful:C4N20_06915 | -
2-Amino-4-Hydroxy-6-(Erythro-1,2,3-Trihydroxypropyl) Dihydropteridine Triphosphate Hydrolase | 2,5-Diamino-6-(5'-triphosphoryl-3',4'-trihydroxy-2'-oxopentyl)- amino-4-oxopyrimidine -> H2O + 7,8-Dihydroneopterin 3'-triphosphate | cytosol | 3.5.4.16 | ddt:AAY81_01620 or ful:C4N20_06915 | -
2-Amino-4-Hydroxy-6-(Erythro-1,2,3-Trihydroxypropyl) Dihydropteridine Triphosphate Lyase | 7,8-Dihydroneopterin 3'-triphosphate <-> Triphosphate + 6-Pyruvoyltetrahydropterin | cytosol | 4.2.3.12 | ddt:AAY81_05235 | -
7,8-Dihydroneopterin 3'-Triphosphate Acetaldehyde-Lyase (6-Carboxy-5,6,7,8-Tetrahydropterin And Triphosphate-Forming) | H2O + 7,8-Dihydroneopterin 3'-triphosphate <-> 2-amino-4-oxo-3,4,5,6,7,8-hexahydropteridine-6-carboxylate + Acetaldehyde + H+ + Triphosphate | cytosol | 4.1.2.50 | ddt:AAY81_05235 | -
2-Amino-4-Hydroxy-6-(Erythro-1,2,3-Trihydroxypropyl) Dihydropteridine Triphosphate Phosphohydrolase (Alkaline Optimum) | 3 H2O + 7,8-Dihydroneopterin 3'-triphosphate -> Dihydroneopterin + 3 Phosphate + 2 H+ | cytosol | 3.1.3.1 | llm:llmg_1854 | -
Aminodeoxychorismate Synthase | L-Glutamine + Chorismate <-> ADC + L-Glutamate | cytosol | 2.6.1.85 | roa:Pd630_LPD03332 | -
7,8-dihydrofolate synthetase | ATP + L-Glutamate + Dihydropteroate -> Dihydrofolate + ADP + Phosphate + H+ | cytosol | 6.3.2.12, 6.3.2.17 | eyy:EGYY_25960 | -
4-amino-4-deoxychorismate pyruvate-lyase | ADC -> Pyruvate + H+ + ABEE | cytosol | 4.1.3.38 | - | -
(2-amino-4-hydroxy-7,8-dihydropteridin-6-yl)methyl-diphosphate:4-aminobenzoate 2-amino-4-hydroxydihydropteridine-6-methenyltransferase | ABEE + 2-Amino-4-hydroxy-6-hydroxymethyl-7-8-dihydropteridinediphosphate -> Dihydropteroate + PPi | cytosol | 2.5.1.15 | aeq:AEQU_1627 | -
2-Amino-4-hydroxy-6-hydroxymethyl-7,8-dihydropteridine:4- | 6-hydroxymethyl dihydropterin + ABEE <-> H2O + Dihydropteroate | cytosol | 2.5.1.15 | aeq:AEQU_1627 | -

Genes: ddt:AAY81_05235, geo:Geob_1630, ele:Elen_2195, aeq:AEQU_1627, llm:llmg_1854, ddt:AAY81_01620, ful:C4N20_06915, eyy:EGYY_25960, roa:Pd630_LPD03332